Propanoate metabolism - Bradyrhizobium sp. C-145
KEGG pathway braz00640
Organism: Bradyrhizobium sp. C-145 (Prokaryotes > Bacteria > Alphaproteobacteria > Bradyrhizobium)
Genes are placed on KEGG's reference pathway by orthology. The organism may not use every step.
Class: Metabolism > Carbohydrate metabolism

Propanoyl-CoA metabolism, propanoyl-CoA => succinyl-CoA (module M00741, complete in this genome):
Step 1: Propanoyl-CoA => (S)-Methylmalonyl-CoA. ATP + Propanoyl-CoA + HCO3- <=> ADP + Orthophosphate + (S)-Methylmalonyl-CoA (R01859, EC 6.4.1.3). Catalysed by propionyl-CoA carboxylase alpha subunit: LRP30_23770; propionyl-CoA carboxylase beta subunit: LRP30_24155; acetyl-CoA/propionyl-CoA/long-chain acyl-CoA carboxylase, biotin carboxylase, biotin carboxyl carrier protein: LRP30_30555.
Step 2: (S)-Methylmalonyl-CoA <=> (R)-Methylmalonyl-CoA. (R)-Methylmalonyl-CoA <=> (S)-Methylmalonyl-CoA (R02765, EC 5.1.99.1). Catalysed by methylmalonyl-CoA/ethylmalonyl-CoA epimerase: mce (LRP30_22135).
Step 3: (R)-Methylmalonyl-CoA <=> Succinyl-CoA (R00833, EC 5.4.99.2). Catalysed by methylmalonyl-CoA mutase: scpA (LRP30_13090), LRP30_13100.

Further reactions:
- Propenoyl-CoA <=> 3-Hydroxypropionyl-CoA. 3-Hydroxypropionyl-CoA <=> Propenoyl-CoA + H2O (R03045, EC 4.2.1.17). Catalysed by enoyl-CoA hydratase: LRP30_13000; 3-hydroxyacyl-CoA dehydrogenase / enoyl-CoA hydratase / 3-hydroxybutyryl-CoA epimerase: LRP30_40250, LRP30_09965.
- 3-Oxopropanoate => Acetyl-CoA. 3-Oxopropanoate + CoA + NAD+ <=> Acetyl-CoA + CO2 + NADH + H+ (R00705, EC 1.2.1.18, 1.2.1.27). Catalysed by malonate-semialdehyde dehydrogenase (acetylating) / methylmalonate-semialdehyde dehydrogenase: LRP30_41130, LRP30_41210, LRP30_17125.
- 3-Oxopropanoate => Acetyl-CoA. 3-Oxopropanoate + CoA + NADP+ <=> Acetyl-CoA + CO2 + NADPH + H+ (R00706, EC 1.2.1.18). Catalysed by malonate-semialdehyde dehydrogenase (acetylating) / methylmalonate-semialdehyde dehydrogenase: LRP30_41130, LRP30_41210, LRP30_17125.
- 2-Methylcitrate => (Z)-But-2-ene-1,2,3-tricarboxylate. 2-Methylcitrate <=> (Z)-But-2-ene-1,2,3-tricarboxylate + H2O (R04424, EC 4.2.1.79). Catalysed by 2-methylcitrate dehydratase: LRP30_04560, LRP30_41160.
- Propanoyl-CoA <=> Propionyladenylate. Propionyladenylate + CoA <=> AMP + Propanoyl-CoA (R00926, EC 6.2.1.1, 6.2.1.17). Catalysed by acetyl-CoA synthetase: acs (LRP30_00310), LRP30_34145, acs (LRP30_07745), LRP30_17145; propionyl-CoA synthetase: LRP30_03570.
- Propionyladenylate <=> Propanoate. ATP + Propanoate <=> Diphosphate + Propionyladenylate (R01354, EC 6.2.1.1, 6.2.1.17). Catalysed by acetyl-CoA synthetase: acs, LRP30_34145, LRP30_17145; propionyl-CoA synthetase: LRP30_03570.
- Propanoate <=> Propanoyl-CoA. ATP + Propanoate + CoA <=> ADP + Orthophosphate + Propanoyl-CoA (R00920, EC 6.2.1.13). Catalysed by acetate---CoA ligase (ADP-forming): LRP30_15275.
- Propanoyl phosphate <=> Propanoyl-CoA. Propanoyl-CoA + Orthophosphate <=> Propanoyl phosphate + CoA (R00921, EC 2.3.1.8). Catalysed by phosphate acetyltransferase: LRP30_29715.
- Thiamin diphosphate + 2-Oxobutanoate => 2-(alpha-Hydroxypropyl)thiamine diphosphate. 2-Oxobutanoate + Thiamin diphosphate <=> 2-(alpha-Hydroxypropyl)thiamine diphosphate + CO2 (R10996, EC 1.2.4.4). Catalysed by 2-oxoisovalerate dehydrogenase E1 component subunit alpha: LRP30_15350; 2-oxoisovalerate dehydrogenase E1 component subunit beta: LRP30_15345; 2-oxoisovalerate dehydrogenase E1 component: LRP30_31770.
- 2-(alpha-Hydroxypropyl)thiamine diphosphate + Enzyme N6-(lipoyl)lysine <=> Enzyme N6-(S-propyldihydrolipoyl)lysine + Thiamin diphosphate (R10997, EC 1.2.4.4). Catalysed by 2-oxoisovalerate dehydrogenase E1 component subunit alpha: LRP30_15350; 2-oxoisovalerate dehydrogenase E1 component subunit beta: LRP30_15345; 2-oxoisovalerate dehydrogenase E1 component: LRP30_31770.
- Enzyme N6-(S-propyldihydrolipoyl)lysine => Enzyme N6-(dihydrolipoyl)lysine + Propanoyl-CoA. Propanoyl-CoA + Enzyme N6-(dihydrolipoyl)lysine <=> CoA + Enzyme N6-(S-propyldihydrolipoyl)lysine (R10998, EC 2.3.1.168). Catalysed by 2-oxoisovalerate dehydrogenase E2 component (dihydrolipoyl transacylase): LRP30_15340.
- Enzyme N6-(dihydrolipoyl)lysine => Enzyme N6-(lipoyl)lysine. Enzyme N6-(dihydrolipoyl)lysine + NAD+ <=> Enzyme N6-(lipoyl)lysine + NADH + H+ (R07618, EC 1.8.1.4). Catalysed by dihydrolipoyl dehydrogenase: lpdA (LRP30_00950), lpdA (LRP30_15335), lpdA (LRP30_15820), lpdA (LRP30_21475).
- Propanoate <=> Propanoyl-CoA. Acetyl-CoA + Propanoate <=> Acetate + Propanoyl-CoA (R00928, EC 2.8.3.1). Catalysed by propionate CoA-transferase: LRP30_43700, LRP30_16030.
- Propanoate <=> Propanoyl phosphate. ATP + Propanoate <=> ADP + Propanoyl phosphate (R01353, EC 2.7.2.1). Catalysed by acetate kinase: LRP30_29710, LRP30_10510.
- Propenoyl-CoA => Propanoyl-CoA. Propanoyl-CoA + NADP+ <=> Propenoyl-CoA + NADPH + H+ (R00919, EC 1.3.1.-). Catalysed by acrylyl-CoA reductase (NADPH): LRP30_10655, LRP30_40870.
- 3-Oxopropanoate <=> beta-Alanine. L-Alanine + 3-Oxopropanoate <=> Pyruvate + beta-Alanine (R00907, EC 2.6.1.18). Catalysed by beta-alanine--pyruvate transaminase: LRP30_08420.
- Acetyl-CoA => Malonyl-CoA. ATP + Acetyl-CoA + HCO3- <=> ADP + Orthophosphate + Malonyl-CoA (R00742, EC 6.4.1.2). Catalysed by acetyl-CoA carboxylase, biotin carboxylase subunit: accC (LRP30_18910); acetyl-CoA carboxylase carboxyl transferase subunit alpha: LRP30_43085; acetyl-CoA carboxylase carboxyl transferase subunit beta: accD (LRP30_44295); acetyl-CoA carboxylase biotin carboxyl carrier protein: accB (LRP30_18915); acetyl-CoA/propionyl-CoA/long-chain acyl-CoA carboxylase, biotin carboxylase, biotin carboxyl carrier protein: LRP30_30555.
- Malonyl-CoA => Acetyl-CoA. Malonyl-CoA <=> Acetyl-CoA + CO2 (R00233, EC 4.1.1.9). Catalysed by malonyl-CoA decarboxylase: LRP30_28945, LRP30_35765.
- (S)-Methylmalonate semialdehyde => Propanoyl-CoA. (S)-Methylmalonate semialdehyde + CoA + NAD+ <=> Propanoyl-CoA + CO2 + NADH + H+ (R00935, EC 1.2.1.27). Catalysed by malonate-semialdehyde dehydrogenase (acetylating) / methylmalonate-semialdehyde dehydrogenase: LRP30_41130, LRP30_41210, LRP30_17125.
- Succinate <=> Succinyl-CoA. ATP + Succinate + CoA <=> ADP + Orthophosphate + Succinyl-CoA (R00405, EC 6.2.1.5). Catalysed by succinyl-CoA synthetase alpha subunit: sucD (LRP30_00930); succinyl-CoA synthetase beta subunit: sucC (LRP30_00920).
- (S)-Lactate <=> Lactoyl-CoA. Lactoyl-CoA + Propanoate <=> (S)-Lactate + Propanoyl-CoA (R01449, EC 2.8.3.1). Catalysed by propionate CoA-transferase: LRP30_43700, LRP30_16030.

Modules complete in this genome:
- Propanoyl-CoA metabolism, propanoyl-CoA => succinyl-CoA (M00741)
